Galactose metabolism - Bartonella tribocorum CIP 105476
KEGG pathway btr00052
Organism: Bartonella tribocorum CIP 105476 (Prokaryotes > Bacteria > Alphaproteobacteria > Bartonella)
The steps and any description are KEGG's general ones. This genome's genes are matched to them by orthology.
Class: Metabolism > Carbohydrate metabolism

Reactions:
- D-Glucose 1-phosphate <=> UDP-glucose. UTP + D-Glucose 1-phosphate <=> Diphosphate + UDP-glucose (R00289, EC 2.7.7.9). Catalysed by UTP--glucose-1-phosphate uridylyltransferase: galU (BT_0193).
- D-Glucose 1-phosphate <=> alpha-D-Glucose 6-phosphate (R00959, EC 5.4.2.2). Catalysed by phosphoglucomutase: pgm (BT_1724).
